A KEGG organism pathway
Organism: Brachyspira pilosicoli B2904 (Prokaryotes > Bacteria > Spirochaetota > Brachyspira)
Derived from the reference map by orthology, which does not show that the pathway is active here.

## Reactions
Acetyl-CoA => Acetoacetyl-CoA. 2 Acetyl-CoA <=> CoA + Acetoacetyl-CoA (R00238, EC 2.3.1.9). Catalysed by acetyl-CoA C-acetyltransferase: B2904_orf2086, B2904_orf2432.
(R)-3-Hydroxybutanoyl-CoA => Crotonoyl-CoA. (R)-3-Hydroxybutanoyl-CoA <=> Crotonoyl-CoA + H2O (R03027, EC 4.2.1.55). Catalysed by 3-hydroxybutyryl-CoA dehydratase: B2904_orf308.
2-Phosphoglycolate => Glycolate. 2-Phosphoglycolate + H2O <=> Glycolate + Orthophosphate (R01334, EC 3.1.3.18). Catalysed by phosphoglycolate phosphatase: B2904_orf1118, B2904_orf1938.
Hydrogen peroxide => Oxygen. 2 Hydrogen peroxide <=> Oxygen + 2 H2O (R00009, EC 1.11.1.6). Catalysed by catalase: B2904_orf1588.
Glyoxylate + L-Glutamate => 2-Oxoglutarate + Glycine. Glycine + 2-Oxoglutarate <=> Glyoxylate + L-Glutamate (R00372, EC 2.6.1.-). Catalysed by 2-aminoadipate transaminase: B2904_orf1247, B2904_orf2598.
Glyoxylate => Glycine. L-Alanine + Glyoxylate <=> Pyruvate + Glycine (R00369, EC 2.6.1.-). Catalysed by 2-aminoadipate transaminase: B2904_orf1247, B2904_orf2598.
Glycine => L-Serine. 5,10-Methylenetetrahydrofolate + Glycine + H2O <=> Tetrahydrofolate + L-Serine (R00945, EC 2.1.2.1). Catalysed by glycine hydroxymethyltransferase: glyA (B2904_orf2450).
Acetyl-CoA + Oxaloacetate <=> Citrate. Citrate + CoA <=> Acetyl-CoA + H2O + Oxaloacetate (R00351, EC 2.3.3.5). Catalysed by 2-methylcitrate synthase: B2904_orf1034.
Citrate <=> cis-Aconitate. Citrate <=> cis-Aconitate + H2O (R01325, EC 4.2.1.3). Catalysed by aconitate hydratase A / 2-methylisocitrate dehydratase: B2904_orf1032.
cis-Aconitate <=> Isocitrate. Isocitrate <=> cis-Aconitate + H2O (R01900, EC 4.2.1.3). Catalysed by aconitate hydratase A / 2-methylisocitrate dehydratase: B2904_orf1032.
L-Glutamate => L-Glutamine. ATP + L-Glutamate + Ammonia <=> ADP + Orthophosphate + L-Glutamine (R00253, EC 6.3.1.2). Catalysed by glutamine synthetase: B2904_orf1378.
D-Glycerate => 2-Phospho-D-glycerate. D-Glycerate + ATP <=> 2-Phospho-D-glycerate + ADP (R08572, EC 2.7.1.165). Catalysed by glycerate 2-kinase: B2904_orf734.
4-Hydroxy-2-oxoglutarate <=> Pyruvate + Glyoxylate (R00470, EC 4.1.3.42). Catalysed by 2-dehydro-3-deoxyphosphogluconate aldolase / (4S)-4-hydroxy-2-oxoglutarate aldolase: B2904_orf912.
Ethylene glycol <=> Glycolaldehyde. Ethylene glycol + NAD+ <=> Glycolaldehyde + NADH + H+ (R01781, EC 1.1.1.77). Catalysed by lactaldehyde reductase: B2904_orf1430.

This pathway is Glyoxylate and dicarboxylate metabolism - Brachyspira pilosicoli B2904.
KEGG pathway bpj00630
Class: Metabolism > Carbohydrate metabolism
